One subsystem of 54571.0 (lanl/friendlyNets), a genome-scale metabolic model of Streptomyces venezuelae: 5 reactions and 13 genes.
The model file names no subsystems; reactions are grouped by the subsystem or pathway that their identifiers have in BiGG, VMH, KEGG or MetaCyc, so a group may be only a fragment of its pathway.

- 3-Oxopropanoate + NAD + CoA <=> NADH + CO2 + Acetyl-CoA in the cytosol. 3-Oxopropanoate:NAD+ oxidoreductase (decarboxylating, CoA-acetylating) (EC 1.2.1.18, 1.2.1.27), encoded by WP_015036753.1.
- L-Alanine + 3-Oxopropanoate <=> beta-Alanine + Pyruvate in the cytosol. L-Alanine:3-oxopropanoate aminotransferase (EC 2.6.1.18), encoded by WP_181399518.1.
- NADH + 2 H+ + beta-Alanine <=> 3-Aminopropanal + H2O + NAD in the cytosol. 3-aminopropanal:NAD+ oxidoreductase (EC 1.2.1.-, 1.2.1.19, 1.2.1.3), encoded by WP_015033243.1 or WP_015032527.1 or WP_015034291.1 or WP_015035649.1 or WP_015031406.1 or WP_041662596.1 or WP_015035767.1 or WP_015038326.1 or WP_015035766.1.
- ATP + beta-Alanine + Pantoate => PPi + AMP + 2 H+ + PAN in the cytosol. (R)-Pantoate:beta-alanine ligase (AMP-forming) (EC 6.3.2.1), encoded by WP_015034434.1.
- L-Aspartate + H+ => CO2 + beta-Alanine in the cytosol. L-aspartate 1-carboxy-lyase (beta-alanine-forming) (EC 4.1.1.11, 4.1.1.15), encoded by WP_015037983.1.

Genes: WP_015036753.1, WP_181399518.1, WP_015037983.1, WP_015033243.1, WP_015032527.1, WP_015034291.1, WP_015035649.1, WP_015031406.1, WP_041662596.1, WP_015035767.1, WP_015038326.1, WP_015035766.1, WP_015034434.1

Subsystem: beta-Alanine metabolism